Phosphatidylcholine Biosynthesis PC(22:2(13Z,16Z)/22:0) (PW152049)

Organism: Bos taurus
Category: Metabolic
Propagated by homology from PW015744

Summary
Phosphatidylcholines (PC) are a class of phospholipids that incorporate a phosphocholine headgroup into a diacylglycerol backbone. They are the most abundant phospholipid in eukaryotic cell membranes and has both structural and signalling roles. In eukaryotes, there exist two phosphatidylcholine biosynthesis pathways: the Kennedy pathway and the methylation pathway. The Kennedy pathway begins with the direct phosphorylation of free choline into phosphocholine followed by conversion into CDP-choline and subsequently phosphatidylcholine. It is the major synthesis route in animals. The methylation pathway involves the 3 successive methylations of phosphatidylethanolamine to form phosphatidylcholine. The first reaction of the Kennedy pathway involves the cytosol-localized enzyme choline/ethanolamine kinase catalyzing the conversion of choline into phosphocholine. Second, choline-phosphate cytidylyltransferase, localized to the endoplasmic reticulum membrane, catalyzes the conversion of phosphocholine to CDP-choline. Last, choline/ethanolaminephosphotransferase catalyzes phosphatidylcholine biosynthesis from CDP-choline. It requires either magnesium or manganese ions as cofactors. A parallel Kennedy pathway forms phosphatidylethanolamine from ethanolamine - the only difference being a different enzyme, ethanolamine-phosphate cytidylyltransferase, catalyzing the second step. Phosphatidylethanolamine is also synthesized from phosphatidylserine in the mitochondrial membrane by phosphatidylserine decarboxylase. Phosphatidylethanolamine funnels into the methylation pathway in which phosphatidylethanolamine N-methyltransferase (PEMT) then catalyzes three sequential N-methylation steps to convert phosphatidylethanolamine to phosphatidylcholine. PEMT uses S-adenosyl-L-methionine as a methyl donor.

Reactions among these elements
1. Ethanolamine + Adenosine triphosphate => O-Phosphoethanolamine + Adenosine diphosphate + Hydrogen Ion; catalysed by Choline/ethanolamine kinase
2. Cytidine triphosphate + O-Phosphoethanolamine => Pyrophosphate + CDP-ethanolamine; catalysed by Ethanolamine-phosphate cytidylyltransferase (PCYT2)
3. CDP-ethanolamine + DG(22:2(13Z,16Z)/22:0/0:0) => Cytidine monophosphate + PE(22:2(13Z,16Z)/22:0); catalysed by Choline/ethanolaminephosphotransferase
4. S-Adenosylmethionine + PE(22:2(13Z,16Z)/22:0) => S-Adenosylhomocysteine + PE-NMe(22:2(13Z,16Z)/22:0); catalysed by Phosphatidylethanolamine N-methyltransferase
5. PE-NMe(22:2(13Z,16Z)/22:0) + S-Adenosylmethionine => PE-NMe2(22:2(13Z,16Z)/22:0) + S-Adenosylhomocysteine; catalysed by Phosphatidylethanolamine N-methyltransferase
6. S-Adenosylmethionine + PE-NMe2(22:2(13Z,16Z)/22:0) => S-Adenosylhomocysteine + PC(22:2(13Z,16Z)/22:0); catalysed by Phosphatidylethanolamine N-methyltransferase
7. Choline + Adenosine triphosphate => Phosphorylcholine + Adenosine diphosphate; catalysed by Choline/ethanolamine kinase
8. Phosphorylcholine + Cytidine triphosphate + Hydrogen Ion => CDP-Choline + Pyrophosphate; catalysed by Choline-phosphate cytidylyltransferase (PCYT2)
9. CDP-Choline + DG(22:2(13Z,16Z)/22:0/0:0) => Cytidine monophosphate + Hydrogen Ion + PC(22:2(13Z,16Z)/22:0); catalysed by Choline/ethanolaminephosphotransferase
10. Phosphorylcholine => CDP-Choline; catalysed by Choline-phosphate cytidylyltransferase A (PCYT2)
11. PS(22:2(13Z,16Z)/22:0) => PE(22:2(13Z,16Z)/22:0) + Carbon dioxide; catalysed by Phosphatidylserine decarboxylase

Proteins
Ethanolamine-phosphate cytidylyltransferase (PCYT2, Q5EA75); Phosphatidylethanolamine N-methyltransferase (PEMT, Q7YRH6); Choline-phosphate cytidylyltransferase; Choline/ethanolamine kinase; Choline/EthanolaminePhosphoTransferase

Genes in the diagram
CHKA, CHPT1

Metabolites
Adenosine diphosphate; Adenosine triphosphate; Carbon dioxide; CDP-Choline; CDP-ethanolamine; Choline; Cytidine monophosphate; Cytidine triphosphate; DG(22:2(13Z,16Z)/22:0/0:0); Ethanolamine; Hydrogen Ion; O-Phosphoethanolamine; PC(22:2(13Z,16Z)/22:0); PE(22:2(13Z,16Z)/22:0); PE-NMe(22:2(13Z,16Z)/22:0); PE-NMe2(22:2(13Z,16Z)/22:0); Phosphorylcholine; PS(22:2(13Z,16Z)/22:0); Pyrophosphate; S-Adenosylhomocysteine; S-Adenosylmethionine